Cardiolipin Biosynthesis CL(12:0/a-17:0/i-17:0/i-18:0) (SMP0192516)

Organism: Homo sapiens
Category: Metabolite Pathway / Metabolic

Summary
Cardiolipin (CL) is an important component of the inner mitochondrial membrane where it constitutes about 20% of the total lipid composition. It is essential for the optimal function of numerous enzymes that are involved in mitochondrial energy metabolism (Wikipedia). Cardiolipin biosynthesis occurs mainly in the mitochondria, but there also exists an alternative synthesis route for CDP-diacylglycerol that takes place in the endoplasmic reticulum. This second route may supplement this pathway. All membrane-localized enzymes are coloured dark green in the image. First, dihydroxyacetone phosphate (or glycerone phosphate) from glycolysis is used by the cytosolic enzyme glycerol-3-phosphate dehydrogenase [NAD(+)] to synthesize sn-glycerol 3-phosphate. Second, the mitochondrial outer membrane enzyme glycerol-3-phosphate acyltransferase esterifies an acyl-group to the sn-1 position of sn-glycerol 3-phosphate to form 1-acyl-sn-glycerol 3-phosphate (lysophosphatidic acid or LPA). Third, the enzyme 1-acyl-sn-glycerol-3-phosphate acyltransferase converts LPA into phosphatidic acid (PA or 1,2-diacyl-sn-glycerol 3-phosphate) by esterifying an acyl-group to the sn-2 position of the glycerol backbone. PA is then transferred to the inner mitochondrial membrane to continue cardiolipin synthesis. Fourth, magnesium-dependent phosphatidate cytidylyltransferase catalyzes the conversion of PA into CDP-diacylglycerol. Fifth, CDP-diacylglycerol--glycerol-3-phosphate 3-phosphatidyltransferase synthesizes phosphatidylglycerophosphate (PGP). Sixth, phosphatidylglycerophosphatase and protein-tyrosine phosphatase dephosphorylates PGP to form phosphatidylglycerol (PG). Last, cardiolipin synthase catalyzes the synthesis of cardiolipin by transferring a phosphatidyl group from a second CDP-diacylglycerol to PG. It requires a divalent metal cation cofactor.

Reactions among these elements
1. Dihydroxyacetone phosphate + NADH => Glycerol 3-phosphate + NAD; enzyme: Glycerol-3-phosphate dehydrogenase [NAD(+)], cytoplasmic (GPD1)
2. Lauroyl-CoA + Glycerol 3-phosphate => Coenzyme A + LysoPA(12:0/0:0); enzyme: Glycerol-3-phosphate acyltransferase (GPAM), glycerol-3-phosphate acyltransferase

Proteins
Glycerol-3-phosphate dehydrogenase [NAD(+)], cytoplasmic (GPD1, P21695); 1-Acyl-sn-glycerol-3-phosphate acyltransferase epsilon (AGPAT5, Q9NUQ2); Phosphatidate cytidylyltransferase 2 (CDS2, O95674); CDP-diacylglycerol--glycerol-3-phosphate 3-phosphatidyltransferase, mitochondrial (PGS1, Q32NB8); Phosphatidylglycerophosphatase and protein-tyrosine phosphatase 1 (PTPMT1, Q8WUK0); Cardiolipin synthase (CRLS1, Q9UJA2); Glycerol-3-phosphate acyltransferase

Genes in the diagram
GPAM

Metabolites
Anteisoheptadecanoyl-CoA; CDP-DG(i-17:0/i-18:0); Coenzyme A; Cytidine monophosphate; Cytidine triphosphate; Dihydroxyacetone phosphate; Glycerol 3-phosphate; Hydrogen Ion; Lauroyl-CoA; LysoPA(12:0/0:0); NAD; NADH; PG(16:0/16:0); Phosphate; Pyrophosphate; Water

References
PMID 16678169, PMID 21173190, PMID 22409430, PMID 16460752, PMID 24549054, PMID 7772607, PMID 14702039, PMID 17974005